Reactions with no subsystem in an organism or community that the file does not name
Subsystem of W298_S161.asm1 (Gibbons-Lab/2023_cdiff_venturelli), a genome-scale metabolic model of an organism or community that the file does not name. It holds 4 reactions and 2 genes.

- N6 Acetyl LL 2 6 diaminoheptanedioate + H2O + H+ → LL-2,6-Diaminoheptanedioate + Acetate in the cytosol. Acetyl diaminopimelate deacetylase, encoded by W298_S161_k141_45_42.
- H+ + Nicotinamide adenine dinucleotide - reduced + O2 → Hydrogen peroxide + Nicotinamide adenine dinucleotide in the cytosol. NADH oxidase (EC 1.6.3.1, 1.6.3.3), encoded by W298_S161_k141_57_248. Rhea 11264, 11265; KEGG R07171; MetaNetX MNXR102010.
- 0.000223 10-Formyltetrahydrofolate + 0.513689 L-Alanine + 0.000223 S-Adenosyl-L-methionine + 0.295792 L-Arginine + 0.241055 L-Asparagine + 0.241055 L-Aspartate + 54.1248 ATP + 0.005205 Calcium + 0.005205 Chloride + 0.000576 Coenzyme A + 0.0001 Co2+ + 0.133508 CTP + 0.000709 Copper + 0.09158 L-Cysteine + 0.026166 DATP + 0.027017 DCTP + 0.027017 DGTP + 0.026166 DTTP + 0.000223 Flavin adenine dinucleotide oxidized + 0.006715 Fe2+ + 0.007808 Iron (Fe3+) + 0.26316 L-Glutamine + 0.26316 L-Glutamate + 0.612638 Glycine + 0.215096 GTP + 48.6015 H2O + 0.094738 L-Histidine + 0.290529 L-Isoleucine + 0.195193 Potassium + 0.450531 L-Leucine + 0.343161 L-Lysine + 0.153686 L-Methionine + 0.008675 Magnesium + 0.000223 5,10-Methylenetetrahydrofolate + 0.000691 Manganese + 0.0001 Menaquinol 8 + 0.001831 Nicotinamide adenine dinucleotide + 0.000447 Nicotinamide adenine dinucleotide phosphate + 0.185265 L-Phenylalanine + 0.221055 L-Proline + 0.000223 Pyridoxal 5'-phosphate + 0.000223 Riboflavin C17H20N4O6 + 0.215792 L-Serine + 0.004338 Sulfate + 0.000223 5,6,7,8-Tetrahydrofolate + 0.000223 Thiamine diphosphate + 0.253687 L-Threonine + 0.056843 L-Tryptophan + 0.137896 L-Tyrosine + 0.1 Undecaprenyl-diphospho-N-acetylmuramoyl-(N-acetylglucosamine)-L-ala-D-glu-meso-2,6-diaminopimeloyl-D-ala-D-ala + 0.144104 UTP + 0.423162 L-Valine + 0.000341 Zinc → 53.95 ADP + 53.95 H+ + 53.9457 Phosphate + 0.773903 Diphosphate in the cytosol. Biomass reaction, no gene assigned.
- 6 Reduced ferredoxin + 7 H+ + Nitrite → 6 Oxidized ferredoxin + 2 H2O + Ammonia in the cytosol. Ferredoxin-Nitrite Reductase, no gene assigned.